Pathway: DNA replication - Streptomyces sp. ICC4
KEGG pathway stic03030
Organism: Streptomyces sp. ICC4 (Prokaryotes > Bacteria > Actinomycetota > Streptomyces)
The steps and any description are KEGG's general ones. This genome's genes are matched to them by orthology.
Only part of this genome's gene assignments is listed here.
Class: Genetic Information Processing > Replication and repair

Genes:
- DRB89_09305: DNA ligase (NAD(+)) LigA [K01972; EC 6.5.1.2]
- DRB89_28425: DNA ligase (NAD(+)) LigA [K01972; EC 6.5.1.2]
- DRB89_02130: helicase DnaB [K02314; EC 5.6.2.3]
- dnaB (DRB89_05000): (GenBank) replicative DNA helicase [K02314; EC 5.6.2.3]
- DRB89_27320: hypothetical protein [K02314; EC 5.6.2.3]
- dnaB (DRB89_27325): (GenBank) replicative DNA helicase [K02314; EC 5.6.2.3]
- DRB89_00125: DNA primase [K02316; EC 2.7.7.101]
- DRB89_35185: DNA polymerase I [K02335; EC 2.7.7.7]
- DRB89_30100: DNA polymerase III subunit alpha [K02337; EC 2.7.7.7]
- DRB89_19290: DNA polymerase III subunit beta [K02338; EC 2.7.7.7]
- holA (DRB89_03300): (GenBank) DNA polymerase III subunit delta [K02340; EC 2.7.7.7]
- DRB89_35435: DNA polymerase III subunit delta' [K02341; EC 2.7.7.7]
- DRB89_18405: 3'-5' exonuclease [K02342; EC 2.7.7.7]
- DRB89_20950: 3'-5' exonuclease [K02342; EC 2.7.7.7]
- DRB89_39735: DEDDh family exonuclease [K02342; EC 2.7.7.7]
- DRB89_15155: ribonuclease HI [K03469; EC 3.1.26.4]
- DRB89_42465: ribonuclease HII [K03470; EC 3.1.26.4]
- DRB89_27405: bifunctional RNase H/acid phosphatase [K22316; EC 3.1.26.4, 3.1.3.73]
